Retinol metabolism in Lactiplantibacillus plantarum ZJ316
Subsystem of 1284663.3 (emmamglass/Bacterial_Pathogens_GENRE_Database), a genome-scale metabolic model of Lactiplantibacillus plantarum ZJ316. It holds 3 reactions and 12 genes.
The model file names no subsystems; reactions are grouped by the subsystem or pathway that their identifiers have in BiGG, VMH, KEGG or MetaCyc, so a group may be only a fragment of its pathway.
Identifiers like lpt:zj316_0295 are KEGG genes, often of other species, which seem to stand in for this genome's matching genes.

1. Retinol Dehydrogenase (rxn32074_c), EC 1.1.1.1, 1.1.1.105
   Retinol + NAD <-> Retinal + NADH + H+  (cytosol)
   Genes: lpt:zj316_0295 or reh:H16_B1699 or lps:LPST_C0068 or wei:EQG49_11970 or lpj:JDM1_2308 or btm:MC28_2655 or lros:LROSL1_0248 or lpj:JDM1_0090 or btro:FJR70_10400 or lpl:lp_1665 or lpj:JDM1_1399

2. Retinol: Nadp+ Oxidoreductase (rxn33016_c), EC 1.1.1.-, 1.1.1.300
   NADP + Retinol <-> NADPH + H+ + Retinal  (cytosol)
   Genes: hoh:Hoch_2073

3. rxn11894 (rxn11894_c), EC 1.1.1.-
   9-cis-Retinol + NADP <-> 9-cis-Retinal + NADPH + H+  (cytosol)
   Genes: hoh:Hoch_2073